Phenylalanine metabolism in Streptococcus mutans UA159
Subsystem of AGORA2 Streptococcus mutans UA159, a genome-scale metabolic model of Streptococcus mutans UA159, version 2.01. It holds 12 reactions and 20 genes.

1. 3-deoxy-D-arabino-heptulosonate 7-phosphate synthetase, EC 4.1.2.15
   D-Erythrose 4-phosphate + H2O + Phosphoenolpyruvate → 2-Dehydro-3-deoxy-D-arabino-heptonate 7-phosphate + phosphate  (cytosol)
   Genes: unknown gene and (SMU_1836 or SMU_1837) and unknown gene

2. 3-dehydroquinate synthase, EC 4.2.3.4
   2-Dehydro-3-deoxy-D-arabino-heptonate 7-phosphate → 3-Dehydroquinate + phosphate  (cytosol)
   Genes: NP_721193.1 or SMU_779

3. 3-dehydroquinate dehydratase, irreversible, EC 4.2.1.10
   3-Dehydroquinate → 3-Dehydroshikimate + H2O  (cytosol)
   Genes: SMU_777

4. shikimate dehydrogenase, EC 1.1.1.25
   3-Dehydroshikimate + H+ + NADPH ⇌ NADP+ + Shikimate  (cytosol)
   Genes: SMU_778 or NP_721192.1

5. shikimate kinase, EC 2.7.1.71
   ATP + Shikimate → ADP + H+ + Shikimate 5-phosphate  (cytosol)
   Genes: SMU_785 or NP_721198.1

6. 3-phosphoshikimate 1-carboxyvinyltransferase, EC 2.5.1.19
   Phosphoenolpyruvate + Shikimate 5-phosphate ⇌ 5-O-(1-Carboxyvinyl)-3-phosphoshikimate + phosphate  (cytosol)
   Genes: SMU_784

7. chorismate synthase, EC 4.2.3.5
   5-O-(1-Carboxyvinyl)-3-phosphoshikimate → chorismate + phosphate  (cytosol)
   Genes: SMU_780 or NP_721194.1

8. chorismate mutase, EC 5.4.99.5
   chorismate → Prephenate  (cytosol)
   Genes: NP_720968.1

9. L-arogenate:2-oxoglutarate aminotransferase, EC 2.6.1.57
   L-Arogenate + Oxaloacetate ⇌ L-aspartate + Prephenate  (cytosol)
   Genes: SMU_24

10. prephenate dehydratase, EC 4.2.1.51
   H+ + Prephenate → CO2 + H2O + keto-phenylpyruvate  (cytosol)
   Genes: NP_721199.1 or SMU_786

11. Phenylalanine Transaminase, EC 2.6.1.1, 2.6.1.42, 2.6.1.5, 2.6.1.57, 2.6.1.58, 2.6.1.9
   2-Oxoglutarate + L-phenylalanine ⇌ L-glutamate + keto-phenylpyruvate  (cytosol)
   Genes: SMU_24 or (unknown gene and (SMU_1273 or NP_721649.1))

12. L-Phenylalanine Carboxy-Lyase, EC 4.1.1.28, 4.1.1.53
   H+ + L-phenylalanine → CO2 + 2-phenylethanamine  (cytosol)
   Genes: NP_721135.1 or SMU_712